NT5026 (franciscozorrilla/melanie_screen_GEMs): Tyrosine metabolism
Organism: an organism or community that the file does not name
3 reactions and 2 genes.
The model file names no subsystems; reactions are grouped by the subsystem or pathway that their identifiers have in BiGG, VMH, KEGG or MetaCyc, so a group may be only a fragment of its pathway.

1. 5 carboxymethyl 2 hydroxymuconate delta isomerase, EC 5.3.3.10
   5-Carboxymethyl-2-hydroxymuconate => 5-Carboxy-2-oxohept-3-enedioate  (cytosol)

2. 2-hydroxyhepta-2,4-diene-1,7-dioate isomerase
   2-Hydroxyhepta-2-4-dienedioate <=> 2-Oxohept-3-ene-1,7-dioate  (cytosol)
   Genes: NZ_CP022464_2_5577

3. 2-oxo-hept-3-ene-1,7-dioate hydratase, EC 4.2.1.-
   H2O + 2-Oxohept-3-ene-1,7-dioate => 2,4-Dihydroxyhept-2-enedioate  (cytosol)
   Genes: NZ_CP022464_2_1988

Genes: NZ_CP022464_2_5577, NZ_CP022464_2_1988